A KEGG organism pathway
Organism: Haemophilus influenzae 86-028NP (nontypeable) (Prokaryotes > Bacteria > other Gammaproteobacteria > Haemophilus)
Projected from a reference pathway through KEGG orthologs, so not all of it need apply to this organism.

[Genes]
* wecA (NTHI2025): undecaprenyl-phosphate alpha-N-acetylglucosaminyl 1-phosphate transferase [K02851; EC 2.7.8.33, 2.7.8.35]
* cysE (NTHI0861): serine acetyltransferase [K00640; EC 2.3.1.30]

Name of this pathway: Exopolysaccharide biosynthesis - Haemophilus influenzae 86-028NP (nontypeable)
KEGG pathway hit00543
Class: Metabolism > Glycan biosynthesis and metabolism
